Glycerophospholipid metabolism in an organism or community that the file does not name
Subsystem of modelGb1_bin20 (Angione-Lab/XTREAM-WP2-metabolic-modelling), a genome-scale metabolic model of an organism or community that the file does not name. It holds 38 reactions and 2 genes.
The model file names no subsystems; reactions are grouped by the subsystem or pathway that their identifiers have in BiGG, VMH, KEGG or MetaCyc, so a group may be only a fragment of its pathway.

1. 2-acyl-glycerophospho-ethanolamine acyltransferase (n-C14:0)
   2-Acyl-sn-glycero-3-phosphoethanolamine (n-C14:0) + ATP + Tetradecanoate (n-C14:0) → AMP + Phosphatidylethanolamine (ditetradecanoyl, n-C14:0) + Diphosphate  (cytosol)
   Genes: NODE_29321_length_3368_cov_32_610927

2. 2-acyl-glycerophospho-ethanolamine acyltransferase (n-C16:0), EC 2.3.1.40
   2-Acyl-sn-glycero-3-phosphoethanolamine (n-C16:0) + ATP + Hexadecanoate (n-C16:0) → AMP + Phosphatidylethanolamine (dihexadecanoyl, n-C16:0) + Diphosphate  (cytosol)
   Genes: NODE_29321_length_3368_cov_32_610927

3. 2-acyl-glycerophospho-ethanolamine acyltransferase (n-C18:0), EC 2.3.1.40
   2-Acyl-sn-glycero-3-phosphoethanolamine (n-C18:0) + ATP + Octadecanoate (n-C18:0) → AMP + Phosphatidylethanolamine (dioctadecanoyl, n-C18:0) + Diphosphate  (cytosol)
   Genes: NODE_29321_length_3368_cov_32_610927

4. 2-acyl-glycerophospho-ethanolamine acyltransferase (n-C18:1)
   2-Acyl-sn-glycero-3-phosphoethanolamine (n-C18:1) + ATP + Octadecenoate (n-C18:1) → AMP + Phosphatidylethanolamine (dioctadec-11-enoyl, n-C18:1) + Diphosphate  (cytosol)
   Genes: NODE_29321_length_3368_cov_32_610927

5. 2-acyl-glycerophospho-glycerol acyltransferase (n-C14:0)
   2-Acyl-sn-glycero-3-phosphoglycerol (n-C14:0) + ATP + Tetradecanoate (n-C14:0) → AMP + Phosphatidylglycerol (ditetradecanoyl, n-C14:0) + Diphosphate  (cytosol)
   Genes: NODE_29321_length_3368_cov_32_610927

6. 2-acyl-glycerophospho-glycerol acyltransferase (n-C16:0)
   2-Acyl-sn-glycero-3-phosphoglycerol (n-C16:0) + ATP + Hexadecanoate (n-C16:0) → AMP + Phosphatidylglycerol (dihexadecanoyl, n-C16:0) + Diphosphate  (cytosol)
   Genes: NODE_29321_length_3368_cov_32_610927

7. Cardiolipin synthase (n-C16:0)
   2 Phosphatidylglycerol (dihexadecanoyl, n-C16:0) ⇌ Cardiolipin (tetrahexadecanoyl, n-C16:0) + Glycerol  (cytosol)

8. CLS
   CDP-1,2-dihexadecanoylglycerol + Phosphatidylglycerol (dihexadecanoyl, n-C16:0) ⇌ Cardiolipin (tetrahexadecanoyl, n-C16:0) + CMP + H+  (cytosol)

9. 2-acyl-glycerophospho-glycerol acyltransferase (n-C18:0)
   2-Acyl-sn-glycero-3-phosphoglycerol (n-C18:0) + ATP + Octadecanoate (n-C18:0) → AMP + Phosphatidylglycerol (dioctadecanoyl, n-C18:0) + Diphosphate  (cytosol)
   Genes: NODE_29321_length_3368_cov_32_610927

10. 2-acyl-glycerophospho-glycerol acyltransferase (n-C18:1)
   2-Acyl-sn-glycero-3-phosphoglycerol (n-C18:1) + ATP + Octadecenoate (n-C18:1) → AMP + Phosphatidylglycerol (dioctadec-11-enoyl, n-C18:1) + Diphosphate  (cytosol)
   Genes: NODE_29321_length_3368_cov_32_610927

11. Acyl-(acyl carrier protein):phosphate acyltransferase (C12:0)
   Dodecanoyl-ACP (n-C12:0ACP) + H+ + Phosphate → Acyl carrier protein + Dodecanoly-phosphate (n-C12:0)  (cytosol)
   Genes: NODE_9283_length_6450_cov_28_562627

12. Acylphosphatase (C12:0)
   Dodecanoly-phosphate (n-C12:0) + H2O → Dodecanoate (n-C12:0) + 2 H+ + Phosphate  (cytosol)

13. 2-acyl-glycerophospho-ethanolamine acyltransferase (n-C12:0)
   2-Acyl-sn-glycero-3-phosphoethanolamine (n-C12:0) + ATP + Dodecanoate (n-C12:0) → AMP + Phosphatidylethanolamine (didodecanoyl, n-C12:0) + Diphosphate  (cytosol)
   Genes: NODE_29321_length_3368_cov_32_610927

14. 2-acyl-glycerophospho-glycerol acyltransferase (n-C12:0)
   2-Acyl-sn-glycero-3-phosphoglycerol (n-C12:0) + ATP + Dodecanoate (n-C12:0) → AMP + Phosphatidylglycerol (didodecanoyl, n-C12:0) + Diphosphate  (cytosol)
   Genes: NODE_29321_length_3368_cov_32_610927

15. Acyl-(acyl carrier protein):phosphate acyltransferase (C14:1)
   H+ + Phosphate + Cis-tetradec-7-enoyl-[acyl-carrier protein] (n-C14:1) → Acyl carrier protein + Tetradecanoyl-phosphate (n-C14:1)  (cytosol)
   Genes: NODE_9283_length_6450_cov_28_562627

16. Acylphosphatase (C14:1)
   H2O + Tetradecanoyl-phosphate (n-C14:1) → 2 H+ + Phosphate + Tetradecenoate (n-C14:1)  (cytosol)

17. 2-acyl-glycerophospho-ethanolamine acyltransferase (n-C14:1)
   2-Acyl-sn-glycero-3-phosphoethanolamine (n-C14:1) + ATP + Tetradecenoate (n-C14:1) → AMP + Phosphatidylethanolamine (ditetradec-7-enoyl, n-C14:1) + Diphosphate  (cytosol)
   Genes: NODE_29321_length_3368_cov_32_610927

18. 2-acyl-glycerophospho-glycerol acyltransferase (n-C14:1)
   2-Acyl-sn-glycero-3-phosphoglycerol (n-C14:1) + ATP + Tetradecenoate (n-C14:1) → AMP + Phosphatidylglycerol (ditetradec-7-enoyl, n-C14:1) + Diphosphate  (cytosol)
   Genes: NODE_29321_length_3368_cov_32_610927

19. Acyl-(acyl carrier protein):phosphate acyltransferase (C16:1)
   H+ + Cis-hexadec-9-enoyl-[acyl-carrier protein] (n-C16:1) + Phosphate → Acyl carrier protein + Hexadecanoyl-phosphate (n-C16:1)  (cytosol)
   Genes: NODE_9283_length_6450_cov_28_562627

20. Acylphosphatase (C16:1)
   H2O + Hexadecanoyl-phosphate (n-C16:1) → 2 H+ + Hexadecenoate (n-C16:1) + Phosphate  (cytosol)

21. 2-acyl-glycerophospho-ethanolamine acyltransferase (n-C16:1)
   2-Acyl-sn-glycero-3-phosphoethanolamine (n-C16:1) + ATP + Hexadecenoate (n-C16:1) → AMP + Phosphatidylethanolamine (dihexadec-9enoyl, n-C16:1) + Diphosphate  (cytosol)
   Genes: NODE_29321_length_3368_cov_32_610927

22. 2-acyl-glycerophospho-glycerol acyltransferase (n-C16:1)
   2-Acyl-sn-glycero-3-phosphoglycerol (n-C16:1) + ATP + Hexadecenoate (n-C16:1) → AMP + Phosphatidylglycerol (dihexadec-9-enoyl, n-C16:1) + Diphosphate  (cytosol)
   Genes: NODE_29321_length_3368_cov_32_610927

23. Phosphatidylglycerol phosphate phosphatase (periplasm, n-C16:0), EC 3.1.3.27
   H2O + Phosphatidylglycerophosphate (dihexadecanoyl, n-C16:0) → Phosphatidylglycerol (dihexadecanoyl, n-C16:0) + Phosphate  (periplasm)

24. Phospholipase A1 (phosphatidylglycerol, n-C16:0) (periplasm)
   H2O + Phosphatidylglycerol (dihexadecanoyl, n-C16:0) → 2-Acyl-sn-glycero-3-phosphoglycerol (n-C16:0) + H+ + Hexadecanoate (n-C16:0)  (periplasm)

25. Phosphatidylglycerol synthase (n-C16:0), EC 2.7.8.5
   CDP-1,2-dihexadecanoylglycerol + Glycerol 3-phosphate → CMP + H+ + Phosphatidylglycerophosphate (dihexadecanoyl, n-C16:0)  (cytosol)

26. Phospholipase A1 (phosphatidylethanolamine, n-C12:0) (periplasm)
   H2O + Phosphatidylethanolamine (didodecanoyl, n-C12:0) → 2-Acyl-sn-glycero-3-phosphoethanolamine (n-C12:0) + Dodecanoate (n-C12:0) + H+  (periplasm)

27. Phospholipase A1 (phosphatidylethanolamine, n-C14:0) (periplasm)
   H2O + Phosphatidylethanolamine (ditetradecanoyl, n-C14:0) → 2-Acyl-sn-glycero-3-phosphoethanolamine (n-C14:0) + H+ + Tetradecanoate (n-C14:0)  (periplasm)

28. Phospholipase A1 (phosphatidylethanolamine, n-C14:1) (periplasm)
   H2O + Phosphatidylethanolamine (ditetradec-7-enoyl, n-C14:1) → 2-Acyl-sn-glycero-3-phosphoethanolamine (n-C14:1) + H+ + Tetradecenoate (n-C14:1)  (periplasm)

29. Phospholipase A1 (phosphatidylethanolamine, n-C16:0) (periplasm), EC 3.1.1.32
   H2O + Phosphatidylethanolamine (dihexadecanoyl, n-C16:0) → 2-Acyl-sn-glycero-3-phosphoethanolamine (n-C16:0) + H+ + Hexadecanoate (n-C16:0)  (periplasm)

30. Phospholipase A1 (phosphatidylethanolamine, n-C16:1) (periplasm)
   H2O + Phosphatidylethanolamine (dihexadec-9enoyl, n-C16:1) → 2-Acyl-sn-glycero-3-phosphoethanolamine (n-C16:1) + H+ + Hexadecenoate (n-C16:1)  (periplasm)

31. Phospholipase A1 (phosphatidylethanolamine, n-C18:0) (periplasm), EC 3.1.1.32
   H2O + Phosphatidylethanolamine (dioctadecanoyl, n-C18:0) → 2-Acyl-sn-glycero-3-phosphoethanolamine (n-C18:0) + H+ + Octadecanoate (n-C18:0)  (periplasm)

32. Phospholipase A1 (phosphatidylethanolamine, n-C18:1) (periplasm)
   H2O + Phosphatidylethanolamine (dioctadec-11-enoyl, n-C18:1) → 2-Acyl-sn-glycero-3-phosphoethanolamine (n-C18:1) + H+ + Octadecenoate (n-C18:1)  (periplasm)

33. Phospholipase A1 (phosphatidylglycerol, n-C12:0) (periplasm)
   H2O + Phosphatidylglycerol (didodecanoyl, n-C12:0) → 2-Acyl-sn-glycero-3-phosphoglycerol (n-C12:0) + Dodecanoate (n-C12:0) + H+  (periplasm)

34. Phospholipase A1 (phosphatidylglycerol, n-C14:0) (periplasm)
   H2O + Phosphatidylglycerol (ditetradecanoyl, n-C14:0) → 2-Acyl-sn-glycero-3-phosphoglycerol (n-C14:0) + H+ + Tetradecanoate (n-C14:0)  (periplasm)

35. Phospholipase A1 (phosphatidylglycerol, n-C14:1) (periplasm)
   H2O + Phosphatidylglycerol (ditetradec-7-enoyl, n-C14:1) → 2-Acyl-sn-glycero-3-phosphoglycerol (n-C14:1) + H+ + Tetradecenoate (n-C14:1)  (periplasm)

36. Phospholipase A1 (phosphatidylglycerol, n-C16:1) (periplasm)
   H2O + Phosphatidylglycerol (dihexadec-9-enoyl, n-C16:1) → 2-Acyl-sn-glycero-3-phosphoglycerol (n-C16:1) + H+ + Hexadecenoate (n-C16:1)  (periplasm)

37. Phospholipase A1 (phosphatidylglycerol, n-C18:0) (periplasm)
   H2O + Phosphatidylglycerol (dioctadecanoyl, n-C18:0) → 2-Acyl-sn-glycero-3-phosphoglycerol (n-C18:0) + H+ + Octadecanoate (n-C18:0)  (periplasm)

38. Phospholipase A1 (phosphatidylglycerol, n-C18:1) (periplasm)
   H2O + Phosphatidylglycerol (dioctadec-11-enoyl, n-C18:1) → 2-Acyl-sn-glycero-3-phosphoglycerol (n-C18:1) + H+ + Octadecenoate (n-C18:1)  (periplasm)

Genes: NODE_29321_length_3368_cov_32_610927, NODE_9283_length_6450_cov_28_562627